One subsystem of Path2Models BMID000000140581, a genome-scale metabolic model of Rhodopseudomonas palustris (strain BisB18): 4 reactions and 10 genes.
The model assigns no subsystems; reactions are grouped by the KEGG pathway of their KEGG reaction, so a group may be only a fragment of its pathway. Arrows are two-way because the pipeline did not curate directions.

reaction | equation | compartment | EC | gene rule | PMID
R08034 | 2,4-Diamino-6-nitrotoluene ⇌ 2,4-Diamino-6-hydroxylaminotoluene | intracellular | 1.12.7.2, 1.12.99.6, 1.2.7.1, 1.2.7.4, 1.2.99.2, 2.1.1.245 | RPC_1439 or RPC_1632 or RPC_3083 or RPC_4498 or RPC_4499 or RPC_4528 or RPC_4530 or RPC_3771 or RPC_3772 | -
R08042 | H2O + 2-hydroxylamino-4,6-dinitrotoluene + 2 NAD(+) ⇌ 2 H(+) + 2 NADH(2-) + 2,4,6-trinitrotoluene | intracellular | 1.-.-.- | RPC_1368 | -
R08017 | 2 H(+) + 2 NADH(2-) + 2,4,6-trinitrotoluene ⇌ 4-hydroxylamino-2,6-dinitrotoluene + H2O + 2 NAD(+) | intracellular | 1.-.-.- | RPC_1368 | -
R08014 | 2 H(+) + 2,4,6-trinitrotoluene + 2 NADPH ⇌ 4-hydroxylamino-2,6-dinitrotoluene + H2O + 2 NADP(+) | intracellular | 1.-.-.-, 1.7.1.- | RPC_1368 | -

Genes: RPC_1439, RPC_1632, RPC_3083, RPC_4498, RPC_4499, RPC_4528, RPC_4530, RPC_3771, RPC_3772, RPC_1368

Subsystem: Nitrotoluene degradation